Ubiquinone and other terpenoid-quinone biosynthesis in Denitrobacterium detoxificans
Subsystem of 79604.0 (lanl/friendlyNets), a genome-scale metabolic model of Denitrobacterium detoxificans. It holds 12 reactions and 9 genes.
The model file names no subsystems; reactions are grouped by the subsystem or pathway that their identifiers have in BiGG, VMH, KEGG or MetaCyc, so a group may be only a fragment of its pathway.

1. L-Tyrosine:2-oxoglutarate aminotransferase, EC 2.6.1.1, 2.6.1.5, 2.6.1.57
   2-Oxoglutarate + L-Tyrosine <-> L-Glutamate + p-hydroxyphenylpyruvate  (cytosol)
   Genes: WP_143117376.1 or WP_066660514.1 or WP_066660514.1 or WP_066664337.1 or WP_066660514.1

2. Chorismate hydroxymutase, EC 5.4.4.2, 5.4.99.6
   Chorismate <-> Isochorismate  (cytosol)
   Genes: WP_066664620.1 or WP_066664620.1

3. 2-succinyl-5-enolpyruvyl-6-hydroxy-3-cyclohexene-1-carboxylate synthase, EC 2.2.1.9
   Isochorismate + 2-Oxoglutarate + H+ -> CO2 + 2-Succinyl-5-enolpyruvyl-6-hydroxy-3-cyclohexene-1-carboxylate  (cytosol)
   Genes: WP_240480591.1

4. 2-succinyl-6-hydroxy-2,4-cyclohexadiene-1-carboxylate synthase, EC 4.2.99.20
   2-Succinyl-5-enolpyruvyl-6-hydroxy-3-cyclohexene-1-carboxylate -> SHCHC + Pyruvate  (cytosol)
   Genes: WP_066664619.1

5. (1R,6R)-6-hydroxy-2-succinylcyclohexa-2,4-diene-1-carboxylate hydrolyase (2-succinylbenzoate-forming), EC 4.2.1.113
   SHCHC -> H2O + Succinylbenzoate  (cytosol)
   Genes: WP_066664609.1

6. O-Succinylbenzoate:CoA ligase (AMP-forming), EC 6.2.1.26
   Succinylbenzoate + ATP + CoA -> PPi + AMP + H+ + Succinylbenzoyl-CoA  (cytosol)
   Genes: WP_066664609.1

7. 4-(2-carboxyphenyl)-4-oxobutanoyl-CoA dehydratase (cyclizing), EC 4.1.3.36
   H+ + Succinylbenzoyl-CoA -> 1,4-Dihydroxy-2-naphthoyl-CoA + H2O  (cytosol)
   Genes: WP_066664611.1

8. chorismate pyruvate-lyase (4-hydroxybenzoate-forming), EC 4.1.3.40
   Chorismate -> 4-Hydroxybenzoate + Pyruvate  (cytosol)

9. all-trans-octaprenyl-diphosphate:4-hydroxybenzoate 3-octaprenyltransferase, EC 2.5.1.-, 2.5.1.39
   4-Hydroxybenzoate + Farnesylfarnesylgeraniol -> 3-Octaprenyl-4-hydroxybenzoate + PPi + H+  (cytosol)

10. rxn03396, EC 1.14.13.-
   2-Octaprenyl-6-methoxyphenol + NADPH + O2 -> H2O + NADP + H+ + 2-Octaprenyl-6-methoxy-1,4-benzoquinone  (cytosol)

11. rxn03397_c0, EC 2.1.1.201
   2-Octaprenyl-6-methoxy-1,4-benzoquinone + S-Adenosyl-L-methionine -> 2-Octaprenyl-3-methyl-6-methoxy-1,4-benzoquinone + S-Adenosyl-homocysteine + H+  (cytosol)
   Genes: WP_066660559.1

12. 2-Octaprenyl-3-methyl-6-methoxy-1,4-benzoquinone ,NADPH2:oxygen oxidoreductase, EC 1.14.13.-
   NADPH + O2 + H+ + 2-Octaprenyl-3-methyl-6-methoxy-1,4-benzoquinone -> 2-Octaprenyl-3-methyl-5-hydroxy-6-methoxy-1,4-benzoquinone + H2O + NADP  (cytosol)

Genes: WP_066660559.1, WP_066664619.1, WP_143117376.1, WP_066660514.1, WP_066664337.1, WP_240480591.1, WP_066664611.1, WP_066664609.1, WP_066664620.1